# Metabolic pathways - Methylovirgula ligni (part 3 of 6)
KEGG pathway mlg01100
Organism: Methylovirgula ligni (Prokaryotes > Bacteria > Alphaproteobacteria > Methylovirgula)
Projected from a reference pathway through KEGG orthologs, so not all of it need apply to this organism.

Cobalamin biosynthesis, anaerobic, uroporphyrinogen III => sirohydrochlorin => cobyrinate a,c-diamide (module M00924, partly present)
(1) Uroporphyrinogen III <=> Precorrin 2. Reaction R03194 (CWB41_09015, cobA), as in step 1 of module M00925.
(2) Precorrin 2 <=> Sirohydrochlorin. Precorrin 2 + NAD+ <=> Sirohydrochlorin + NADH + H+ (R03947, EC 1.3.1.76). Catalysed by uroporphyrin-III C-methyltransferase / precorrin-2 dehydrogenase / sirohydrochlorin ferrochelatase: CWB41_09015.
(3) Sirohydrochlorin <=> Cobalt-sirohydrochlorin. Reaction R05807. No gene is listed for this step.
(4) Cobalt-sirohydrochlorin <=> Cobalt-factor III. Cobalt-sirohydrochlorin + S-Adenosyl-L-methionine <=> Cobalt-factor III + S-Adenosyl-L-homocysteine (R05808, EC 2.1.1.151). Catalysed by precorrin-2/cobalt-factor-2 C20-methyltransferase: CWB41_06645.
(5) Cobalt-factor III <=> Cobalt-precorrin 4. S-Adenosyl-L-methionine + Cobalt-factor III + Reduced acceptor <=> S-Adenosyl-L-homocysteine + Cobalt-precorrin 4 + Acceptor (R11580, EC 2.1.1.272). Catalysed by precorrin-3B C17-methyltransferase / cobalt-factor III methyltransferase: cobJ.
(6) Cobalt-precorrin 4 <=> Cobalt-precorrin 5A. Cobalt-precorrin 4 + S-Adenosyl-L-methionine <=> Cobalt-precorrin 5A + S-Adenosyl-L-homocysteine (R05810, EC 2.1.1.271). Catalysed by precorrin-4/cobalt-precorrin-4 C11-methyltransferase: cobM.
(7) Cobalt-precorrin 5A <=> Cobalt-precorrin 5B. Cobalt-precorrin 5A + H2O <=> Cobalt-precorrin 5B + Acetaldehyde (R07772, EC 3.7.1.12). Catalysed by cobalt-precorrin 5A hydrolase: CWB41_06625.
(8) Cobalt-precorrin 5B <=> Cobalt-precorrin 6. Reaction R07773. No gene is listed for this step.
(9) Cobalt-precorrin 6 <=> Cobalt-dihydro-precorrin 6. Cobalt-precorrin 6 + NADH + H+ <=> Cobalt-dihydro-precorrin 6 + NAD+ (R05812, EC 1.3.1.106). Catalysed by precorrin-6A/cobalt-precorrin-6A reductase: CWB41_06635.
(10) Cobalt-dihydro-precorrin 6 <=> Cobalt-precorrin 7. Cobalt-dihydro-precorrin 6 + S-Adenosyl-L-methionine <=> Cobalt-precorrin 7 + S-Adenosyl-L-homocysteine + CO2 (R07774, EC 2.1.1.196). Catalysed by precorrin-6B C5,15-methyltransferase / cobalt-precorrin-6B C5,C15-methyltransferase: CWB41_06630.
(11) Cobalt-precorrin 7 <=> Cobalt-precorrin 8. Cobalt-precorrin 7 + S-Adenosyl-L-methionine <=> Cobalt-precorrin 8 + S-Adenosyl-L-homocysteine (R07775, EC 2.1.1.289). Catalysed by precorrin-6B C5,15-methyltransferase / cobalt-precorrin-6B C5,C15-methyltransferase: CWB41_06630.
(12) Cobalt-precorrin 8 <=> Cobyrinate (R05814, EC 5.4.99.60). Catalysed by precorrin-8X/cobalt-precorrin-8 methylmutase: CWB41_06650.
(13) Cobyrinate <=> Cob(II)yrinate a,c diamide. Cobyrinate + 2 L-Glutamine + 2 ATP + 2 H2O <=> Cob(II)yrinate a,c diamide + 2 L-Glutamate + 2 ADP + 2 Orthophosphate (R05815, EC 6.3.5.11). Catalysed by cobyrinic acid a,c-diamide synthase: CWB41_06615.

Tetrahydrofolate biosynthesis, GTP => THF (module M00126, partly present)
(1) GTP <=> Formamidopyrimidine nucleoside triphosphate. Reaction R00428 (folE), as in step 1 of module M00988.
(2) Formamidopyrimidine nucleoside triphosphate <=> 2,5-Diaminopyrimidine nucleoside triphosphate. Reaction R05046 (folE), as in step 2 of module M00988.
(3) 2,5-Diaminopyrimidine nucleoside triphosphate <=> 2,5-Diamino-6-(5'-triphosphoryl-3',4'-trihydroxy-2'-oxopentyl)-amino-4-oxopyrimidine. Reaction R05048 (folE), as in step 3 of module M00988.
(4) 2,5-Diamino-6-(5'-triphosphoryl-3',4'-trihydroxy-2'-oxopentyl)-amino-4-oxopyrimidine <=> 7,8-Dihydroneopterin 3'-triphosphate. Reaction R04639 (folE), as in step 4 of module M00988.
(5) 7,8-Dihydroneopterin 3'-triphosphate <=> Dihydroneopterin phosphate. Reaction R04638. No gene is listed for this step.
(6) Dihydroneopterin phosphate <=> 7,8-Dihydroneopterin. Reaction R04621. No gene is listed for this step.
(7) 7,8-Dihydroneopterin <=> 6-(Hydroxymethyl)-7,8-dihydropterin. Reaction R03504. No gene is listed for this step.
(8) 6-(Hydroxymethyl)-7,8-dihydropterin <=> 6-Hydroxymethyl-7,8-dihydropterin diphosphate. ATP + 6-(Hydroxymethyl)-7,8-dihydropterin <=> AMP + 6-Hydroxymethyl-7,8-dihydropterin diphosphate (R03503, EC 2.7.6.3). Catalysed by 2-amino-4-hydroxy-6-hydroxymethyldihydropteridine diphosphokinase: folK (CWB41_02520).
(9) From the product of step 7: 6-(Hydroxymethyl)-7,8-dihydropterin <=> Dihydropteroate. 6-(Hydroxymethyl)-7,8-dihydropterin + 4-Aminobenzoate <=> Dihydropteroate + H2O (R03066, EC 2.5.1.15). Catalysed by dihydropteroate synthase: folP (CWB41_02525).
(10) From the product of step 8: 6-Hydroxymethyl-7,8-dihydropterin diphosphate <=> Dihydropteroate. 6-Hydroxymethyl-7,8-dihydropterin diphosphate + 4-Aminobenzoate <=> Diphosphate + Dihydropteroate (R03067, EC 2.5.1.15). Catalysed by dihydropteroate synthase: folP.
(11) Dihydropteroate <=> Dihydrofolate. ATP + Dihydropteroate + L-Glutamate <=> ADP + Orthophosphate + Dihydrofolate (R02237, EC 6.3.2.12, 6.3.2.17). Catalysed by dihydrofolate synthase / folylpolyglutamate synthase: CWB41_08970.
(12) Dihydrofolate <=> Tetrahydrofolate. Tetrahydrofolate + NAD+ <=> Dihydrofolate + NADH + H+ (R00936, EC 1.5.1.3). Catalysed by dihydrofolate reductase: CWB41_06710. Alternatively: Tetrahydrofolate + NADP+ <=> Dihydrofolate + NADPH + H+ (R00939, EC 1.5.1.3). Catalysed by dihydrofolate reductase: CWB41_06710.

Heme biosynthesis, plants and bacteria, glutamate => heme (module M00121, partly present)
(1) L-Glutamate <=> L-Glutamyl-tRNA(Glu). tRNA(Glu) + L-Glutamate + ATP <=> L-Glutamyl-tRNA(Glu) + Diphosphate + AMP (R05578, EC 6.1.1.17). Catalysed by glutamyl-tRNA synthetase: CWB41_00750, CWB41_11420.
(2) L-Glutamyl-tRNA(Glu) <=> (S)-4-Amino-5-oxopentanoate. Reaction R04109. No gene is listed for this step.
(3) (S)-4-Amino-5-oxopentanoate <=> 5-Aminolevulinate. Reaction R02272. No gene is listed for this step.
(4) 5-Aminolevulinate <=> Porphobilinogen. 2 5-Aminolevulinate <=> Porphobilinogen + 2 H2O (R00036, EC 4.2.1.24). Catalysed by porphobilinogen synthase: CWB41_10280.
(5) Porphobilinogen <=> Hydroxymethylbilane. 4 Porphobilinogen + H2O <=> Hydroxymethylbilane + 4 Ammonia (R00084, EC 2.5.1.61). Catalysed by hydroxymethylbilane synthase: CWB41_03860.
(6) Hydroxymethylbilane <=> Uroporphyrinogen III. Hydroxymethylbilane <=> Uroporphyrinogen III + H2O (R03165, EC 4.2.1.75). Catalysed by uroporphyrinogen-III synthase: CWB41_03855, CWB41_08290.
(7) Uroporphyrinogen III <=> Coproporphyrinogen III. Uroporphyrinogen III <=> Coproporphyrinogen III + 4 CO2 (R03197, EC 4.1.1.37). Catalysed by uroporphyrinogen decarboxylase: CWB41_05100.
(8) Coproporphyrinogen III <=> Protoporphyrinogen IX. Coproporphyrinogen III + Oxygen <=> Protoporphyrinogen IX + 2 CO2 + 2 H2O (R03220, EC 1.3.3.3). Catalysed by coproporphyrinogen III oxidase: CWB41_04475. Alternatively: Coproporphyrinogen III + 2 S-Adenosyl-L-methionine <=> Protoporphyrinogen IX + 2 CO2 + 2 L-Methionine + 2 5'-Deoxyadenosine (R06895, EC 1.3.98.3). Catalysed by oxygen-independent coproporphyrinogen III oxidase: hemN (CWB41_00365).
(9) Protoporphyrinogen IX <=> Protoporphyrin. Protoporphyrinogen IX + 3 Acceptor <=> Protoporphyrin + 3 Reduced acceptor (R12605, EC 1.3.99.-). Catalysed by protoporphyrinogen IX oxidase: CWB41_05095.
(10) Protoporphyrin <=> Heme. Protoporphyrin + Fe2+ <=> Heme + 2 H+ (R00310, EC 4.98.1.1). Catalysed by protoporphyrin/coproporphyrin ferrochelatase: CWB41_01375.

Cobalamin biosynthesis, cobyrinate a,c-diamide => cobalamin (module M00122, partly present)
(1) Cob(II)yrinate a,c diamide <=> Adenosyl cobyrinate a,c diamide. 2 ATP + 2 Cob(II)yrinate a,c diamide + [Reduced NADPH---hemoprotein reductase] <=> 2 Triphosphate + 2 Adenosyl cobyrinate a,c diamide + [Oxidized NADPH---hemoprotein reductase] (R12184, EC 2.5.1.17). Catalysed by cob(I)alamin adenosyltransferase: CWB41_06420; cob(I)alamin adenosyltransferase: cobO (CWB41_06670).
(2) Adenosyl cobyrinate a,c diamide <=> Adenosyl cobyrinate hexaamide. Adenosyl cobyrinate a,c diamide + 4 L-Glutamine + 4 ATP + 4 H2O <=> Adenosyl cobyrinate hexaamide + 4 L-Glutamate + 4 Orthophosphate + 4 ADP (R05225, EC 6.3.5.10). Catalysed by adenosylcobyric acid synthase: CWB41_06675.
(3) Adenosyl cobyrinate hexaamide <=> Adenosyl cobinamide. ATP + Adenosyl cobyrinate hexaamide + (R)-1-Aminopropan-2-ol <=> ADP + Orthophosphate + Adenosyl cobinamide (R07302, EC 6.3.1.10). Catalysed by cobalamin biosynthesis protein CobC: CWB41_06610; adenosylcobinamide-phosphate synthase: cobD (CWB41_06680).
(4) Adenosyl cobinamide <=> Adenosyl cobinamide phosphate. Adenosyl cobinamide + ATP <=> Adenosyl cobinamide phosphate + ADP (R05221, EC 2.7.1.156). Catalysed by adenosylcobinamide kinase / adenosylcobinamide-phosphate guanylyltransferase: CWB41_06275. Alternatively: Adenosyl cobinamide + GTP <=> Adenosyl cobinamide phosphate + GDP (R06558, EC 2.7.1.156). Catalysed by adenosylcobinamide kinase / adenosylcobinamide-phosphate guanylyltransferase: CWB41_06275.
  Alternative to steps 3-4: Adenosyl cobyrinate hexaamide <=> Adenosyl cobinamide phosphate. Adenosyl cobyrinate hexaamide + D-1-Aminopropan-2-ol O-phosphate + ATP <=> Adenosyl cobinamide phosphate + ADP + Orthophosphate (R06529, EC 6.3.1.10). Catalysed by cobalamin biosynthesis protein CobC: CWB41_06610; adenosylcobinamide-phosphate synthase: cobD.
(5) Adenosyl cobinamide phosphate <=> Adenosine-GDP-cobinamide. Adenosyl cobinamide phosphate + GTP <=> Adenosine-GDP-cobinamide + Diphosphate (R05222, EC 2.7.7.62). Catalysed by adenosylcobinamide kinase / adenosylcobinamide-phosphate guanylyltransferase: CWB41_06275.
(6) New starting compound: Dimethylbenzimidazole <=> N1-(5-Phospho-alpha-D-ribosyl)-5,6-dimethylbenzimidazole. Nicotinate D-ribonucleotide + Dimethylbenzimidazole <=> Nicotinate + N1-(5-Phospho-alpha-D-ribosyl)-5,6-dimethylbenzimidazole + H+ (R04148, EC 2.4.2.21). Catalysed by nicotinate-nucleotide--dimethylbenzimidazole phosphoribosyltransferase: cobT (CWB41_14295).
(7) N1-(5-Phospho-alpha-D-ribosyl)-5,6-dimethylbenzimidazole <=> alpha-Ribazole. Reaction R04594. No gene is listed for this step.
(8) Adenosine-GDP-cobinamide + alpha-Ribazole <=> Cobamide coenzyme. Cobamide coenzyme + GMP <=> Adenosine-GDP-cobinamide + alpha-Ribazole (R05223, EC 2.7.8.26). Catalysed by adenosylcobinamide-GDP ribazoletransferase: cobS (CWB41_15525).

Photorespiration (module M00532, partly present)
(1) D-Ribulose 1,5-bisphosphate <=> 2-Phosphoglycolate + 3-Phospho-D-glycerate. D-Ribulose 1,5-bisphosphate + Oxygen <=> 3-Phospho-D-glycerate + 2-Phosphoglycolate (R03140, EC 4.1.1.39). Catalysed by ribulose-bisphosphate carboxylase large chain: rbcL; ribulose-bisphosphate carboxylase small chain: CWB41_03545.
(2) 2-Phosphoglycolate <=> Glycolate. 2-Phosphoglycolate + H2O <=> Glycolate + Orthophosphate (R01334, EC 3.1.3.18). Catalysed by phosphoglycolate phosphatase: gph (CWB41_00785).
(3) Glycolate + Oxygen <=> Glyoxylate + Hydrogen peroxide (R00475, EC 1.1.3.15). Catalysed by glycolate dehydrogenase FAD-linked subunit: CWB41_10600; glycolate dehydrogenase FAD-binding subunit: CWB41_10605; glycolate dehydrogenase iron-sulfur subunit: CWB41_10610.
(4) Hydrogen peroxide => Oxygen. 2 Hydrogen peroxide <=> Oxygen + 2 H2O (R00009, EC 1.11.1.6). Catalysed by catalase: CWB41_06700.
(5) From the product of step 3: Glyoxylate + L-Glutamate <=> 2-Oxoglutarate + Glycine. Glycine + 2-Oxoglutarate <=> Glyoxylate + L-Glutamate (R00372, EC 2.6.1.44). Catalysed by alanine-glyoxylate transaminase / serine-glyoxylate transaminase / serine-pyruvate transaminase: CWB41_00920.
  Alternative to step 5: Glyoxylate <=> Glycine. L-Alanine + Glyoxylate <=> Pyruvate + Glycine (R00369, EC 2.6.1.44). Catalysed by alanine-glyoxylate transaminase / serine-glyoxylate transaminase / serine-pyruvate transaminase: CWB41_00920.
(6) Glycine <=> L-Serine. Reaction R00945 (glyA), as in step 1 of module M00346.
(7) L-Serine + Glyoxylate <=> Hydroxypyruvate + Glycine. Reaction R00588 (CWB41_00920), as in step 2 of module M00346.
(8) Hydroxypyruvate <=> D-Glycerate. Reaction R01388 (CWB41_03235, CWB41_09925), as in step 3 of module M00346.
(9) D-Glycerate <=> 3-Phospho-D-glycerate. Reaction R01514. No gene is listed for this step.
(10) From the product of step 7: Glycine <=> Ammonia. Glycine + Tetrahydrofolate + NAD+ <=> 5,10-Methylenetetrahydrofolate + Ammonia + CO2 + NADH + H+ (R01221, EC 1.4.1.27). Catalysed by dihydrolipoyl dehydrogenase: lpdA, CWB41_06230; glycine cleavage system H protein: gcvH (CWB41_04085).

Riboflavin biosynthesis, plants and bacteria, GTP => riboflavin/FMN/FAD (module M00125, partly present)
(1) GTP <=> 2,5-Diamino-6-(5-phospho-D-ribosylamino)pyrimidin-4(3H)-one. GTP + 4 H2O <=> Formate + 2,5-Diamino-6-(5-phospho-D-ribosylamino)pyrimidin-4(3H)-one + 2 Orthophosphate (R00425, EC 3.5.4.25). Catalysed by 3,4-dihydroxy 2-butanone 4-phosphate synthase / GTP cyclohydrolase II: ribB (CWB41_15365).
(2) 2,5-Diamino-6-(5-phospho-D-ribosylamino)pyrimidin-4(3H)-one <=> 5-Amino-6-(5'-phosphoribosylamino)uracil. 2,5-Diamino-6-(5-phospho-D-ribosylamino)pyrimidin-4(3H)-one + H2O <=> 5-Amino-6-(5'-phosphoribosylamino)uracil + Ammonia (R03459, EC 3.5.4.26). Catalysed by diaminohydroxyphosphoribosylaminopyrimidine deaminase / 5-amino-6-(5-phosphoribosylamino)uracil reductase: ribD (CWB41_10315).
(3) 5-Amino-6-(5'-phosphoribosylamino)uracil <=> 5-Amino-6-(5'-phospho-D-ribitylamino)uracil. 5-Amino-6-(5'-phospho-D-ribitylamino)uracil + NADP+ <=> 5-Amino-6-(5'-phosphoribosylamino)uracil + NADPH + H+ (R03458, EC 1.1.1.193). Catalysed by diaminohydroxyphosphoribosylaminopyrimidine deaminase / 5-amino-6-(5-phosphoribosylamino)uracil reductase: ribD.
(4) 5-Amino-6-(5'-phospho-D-ribitylamino)uracil <=> 5-Amino-6-(1-D-ribitylamino)uracil. Reaction R07280. No gene is listed for this step.
(5) New starting compound: D-Ribulose 5-phosphate <=> L-3,4-Dihydroxybutan-2-one 4-phosphate. D-Ribulose 5-phosphate <=> L-3,4-Dihydroxybutan-2-one 4-phosphate + Formate (R07281, EC 4.1.99.12). Catalysed by 3,4-dihydroxy 2-butanone 4-phosphate synthase / GTP cyclohydrolase II: ribB.
(6) 5-Amino-6-(1-D-ribitylamino)uracil + L-3,4-Dihydroxybutan-2-one 4-phosphate <=> 6,7-Dimethyl-8-(D-ribityl)lumazine. 5-Amino-6-(1-D-ribitylamino)uracil + L-3,4-Dihydroxybutan-2-one 4-phosphate <=> 6,7-Dimethyl-8-(D-ribityl)lumazine + 2 H2O + Orthophosphate (R04457, EC 2.5.1.78). Catalysed by 6,7-dimethyl-8-ribityllumazine synthase: ribH (CWB41_10330).
(7) 6,7-Dimethyl-8-(D-ribityl)lumazine <=> Riboflavin. 2 6,7-Dimethyl-8-(D-ribityl)lumazine <=> Riboflavin + 5-Amino-6-(1-D-ribitylamino)uracil (R00066, EC 2.5.1.9). Catalysed by riboflavin synthase: CWB41_10320.
(8) Riboflavin <=> FMN. ATP + Riboflavin <=> ADP + FMN (R00549, EC 2.7.1.26). Catalysed by riboflavin kinase / FMN adenylyltransferase: CWB41_09560.
(9) FMN <=> FAD. ATP + FMN <=> Diphosphate + FAD (R00161, EC 2.7.7.2). Catalysed by riboflavin kinase / FMN adenylyltransferase: CWB41_09560.

Deoxyribonucleotide biosynthesis, ADP/GDP/CDP/UDP => dATP/dGTP/dCTP/dUTP (module M00053, partly present)
(1) ADP <=> dADP. dADP + Thioredoxin disulfide + H2O <=> Thioredoxin + ADP (R02017, EC 1.17.4.1). Catalysed by ribonucleoside-diphosphate reductase alpha chain: CWB41_11920.
(2) dADP <=> dATP. ATP + dADP <=> ADP + dATP (R01137, EC 2.7.4.6). Catalysed by nucleoside-diphosphate kinase: CWB41_13635.
(3) New starting compound: GDP <=> dGDP. dGDP + Thioredoxin disulfide + H2O <=> GDP + Thioredoxin (R02019, EC 1.17.4.1). Catalysed by ribonucleoside-diphosphate reductase alpha chain: CWB41_11920.
(4) dGDP <=> dGTP. ATP + dGDP <=> ADP + dGTP (R01857, EC 2.7.4.6). Catalysed by nucleoside-diphosphate kinase: CWB41_13635.
(5) New starting compound: CDP <=> dCDP. dCDP + Thioredoxin disulfide + H2O <=> Thioredoxin + CDP (R02024, EC 1.17.4.1). Catalysed by ribonucleoside-diphosphate reductase alpha chain: CWB41_11920.
(6) dCDP <=> dCTP. ATP + dCDP <=> ADP + dCTP (R02326, EC 2.7.4.6). Catalysed by nucleoside-diphosphate kinase: CWB41_13635.
(7) New starting compound: UDP <=> dUDP. dUDP + Thioredoxin disulfide + H2O <=> Thioredoxin + UDP (R02018, EC 1.17.4.1). Catalysed by ribonucleoside-diphosphate reductase alpha chain: CWB41_11920.
(8) dUDP <=> dUTP. ATP + dUDP <=> ADP + dUTP (R02331, EC 2.7.4.6). Catalysed by nucleoside-diphosphate kinase: CWB41_13635.

Glycolysis (Embden-Meyerhof pathway), glucose => pyruvate (module M00001, partly present)
(1) alpha-D-Glucose <=> alpha-D-Glucose 6-phosphate. Reaction R01786 or R02189 or R09085. No gene is listed for this step.
(2) alpha-D-Glucose 6-phosphate <=> D-Fructose 6-phosphate (R13199, EC 5.3.1.9). Catalysed by glucose-6-phosphate isomerase: CWB41_03305.
(3) D-Fructose 6-phosphate <=> D-Fructose 1,6-bisphosphate. Reaction R00756 or R05805. No gene is listed for this step.
(4) D-Fructose 1,6-bisphosphate <=> Glycerone phosphate + D-Glyceraldehyde 3-phosphate. Reaction R01068 (CWB41_09070), as in step 5 of module M00165.
(5) Glycerone phosphate <=> D-Glyceraldehyde 3-phosphate. Reaction R01015 (CWB41_14445), as in step 4 of module M00165.
(6) D-Glyceraldehyde 3-phosphate <=> 3-Phospho-D-glyceroyl phosphate. Reaction R01061 (gap), as in step 3 of module M00165.
(7) 3-Phospho-D-glyceroyl phosphate <=> 3-Phospho-D-glycerate. Reaction R01512 (pgk), as in step 2 of module M00165.
(8) 3-Phospho-D-glycerate <=> 2-Phospho-D-glycerate. Reaction R01518 (CWB41_04090), as in step 3 of module M00003.
(9) 2-Phospho-D-glycerate <=> Phosphoenolpyruvate. Reaction R00658 (CWB41_14395), as in step 5 of module M00346.
(10) Phosphoenolpyruvate <=> Pyruvate. ATP + Pyruvate <=> ADP + Phosphoenolpyruvate (R00200, EC 2.7.1.40). Catalysed by pyruvate kinase: pyk (CWB41_01430).

Methionine biosynthesis, aspartate => homoserine => methionine (module M00017, partly present)
(1) L-Aspartate <=> 4-Phospho-L-aspartate. Reaction R00480 (CWB41_03630), as in step 1 of module M00016.
(2) 4-Phospho-L-aspartate <=> L-Aspartate 4-semialdehyde. Reaction R02291 (CWB41_05255), as in step 2 of module M00016.
(3) L-Aspartate 4-semialdehyde <=> L-Homoserine. Reaction R01773 (CWB41_14510), as in step 3 of module M00018. Alternatively: Reaction R01775 (CWB41_14510), as in step 3 of module M00018.
(4) L-Homoserine <=> O-Succinyl-L-homoserine. Succinyl-CoA + L-Homoserine <=> CoA + O-Succinyl-L-homoserine (R01777, EC 2.3.1.46). Catalysed by homoserine O-acetyltransferase/O-succinyltransferase: CWB41_06790, CWB41_07610, CWB41_15185; homoserine O-succinyltransferase/O-acetyltransferase: CWB41_08360.
(5) O-Succinyl-L-homoserine <=> L-Cystathionine. Reaction R03260. No gene is listed for this step.
(6) From the product of step 3: L-Homoserine <=> O-Phospho-L-homoserine. Reaction R01771 (thrB), as in step 4 of module M00018.
(7) O-Phospho-L-homoserine <=> L-Cystathionine. Reaction R13363. No gene is listed for this step.
(8) L-Cystathionine <=> L-Homocysteine. L-Cystathionine + H2O <=> L-Homocysteine + Ammonia + Pyruvate (R01286, EC 4.4.1.13). Catalysed by cysteine-S-conjugate beta-lyase: metC (CWB41_12905).
(9) L-Homocysteine <=> L-Methionine. 5-Methyltetrahydrofolate + L-Homocysteine <=> Tetrahydrofolate + L-Methionine (R00946, EC 2.1.1.13). Catalysed by 5-methyltetrahydrofolate--homocysteine methyltransferase: CWB41_00575.

C5 isoprenoid biosynthesis, non-mevalonate pathway (module M00096, partly present)
(1) D-Glyceraldehyde 3-phosphate + Pyruvate <=> 1-Deoxy-D-xylulose 5-phosphate. Pyruvate + D-Glyceraldehyde 3-phosphate <=> 1-Deoxy-D-xylulose 5-phosphate + CO2 (R05636, EC 2.2.1.7). Catalysed by 1-deoxy-D-xylulose-5-phosphate synthase: CWB41_11585.
(2) 1-Deoxy-D-xylulose 5-phosphate <=> 2-C-Methyl-D-erythritol 4-phosphate. 2-C-Methyl-D-erythritol 4-phosphate + NADP+ <=> 1-Deoxy-D-xylulose 5-phosphate + NADPH + H+ (R05688, EC 1.1.1.267). Catalysed by 1-deoxy-D-xylulose-5-phosphate reductoisomerase: CWB41_12630.
(3) 2-C-Methyl-D-erythritol 4-phosphate <=> 4-(Cytidine 5'-diphospho)-2-C-methyl-D-erythritol. 2-C-Methyl-D-erythritol 4-phosphate + CTP <=> 4-(Cytidine 5'-diphospho)-2-C-methyl-D-erythritol + Diphosphate (R05633, EC 2.7.7.60). Catalysed by 2-C-methyl-D-erythritol 4-phosphate cytidylyltransferase / 2-C-methyl-D-erythritol 2,4-cyclodiphosphate synthase: ispDF (CWB41_14280).
(4) 4-(Cytidine 5'-diphospho)-2-C-methyl-D-erythritol <=> 2-Phospho-4-(cytidine 5'-diphospho)-2-C-methyl-D-erythritol. 4-(Cytidine 5'-diphospho)-2-C-methyl-D-erythritol + ATP <=> 2-Phospho-4-(cytidine 5'-diphospho)-2-C-methyl-D-erythritol + ADP (R05634, EC 2.7.1.148). Catalysed by 4-diphosphocytidyl-2-C-methyl-D-erythritol kinase: CWB41_11610.
(5) 2-Phospho-4-(cytidine 5'-diphospho)-2-C-methyl-D-erythritol <=> 2-C-Methyl-D-erythritol 2,4-cyclodiphosphate. 2-Phospho-4-(cytidine 5'-diphospho)-2-C-methyl-D-erythritol <=> 2-C-Methyl-D-erythritol 2,4-cyclodiphosphate + CMP (R05637, EC 4.6.1.12). Catalysed by 2-C-methyl-D-erythritol 4-phosphate cytidylyltransferase / 2-C-methyl-D-erythritol 2,4-cyclodiphosphate synthase: ispDF.
(6) 2-C-Methyl-D-erythritol 2,4-cyclodiphosphate <=> 1-Hydroxy-2-methyl-2-butenyl 4-diphosphate. 2-C-Methyl-D-erythritol 2,4-cyclodiphosphate + 2 Reduced ferredoxin <=> 1-Hydroxy-2-methyl-2-butenyl 4-diphosphate + H2O + 2 Oxidized ferredoxin (R08689, EC 1.17.7.1). Catalysed by (E)-4-hydroxy-3-methylbut-2-enyl-diphosphate synthase: ispG (CWB41_09250). Alternatively: 1-Hydroxy-2-methyl-2-butenyl 4-diphosphate + H2O + Oxidized flavodoxin <=> 2-C-Methyl-D-erythritol 2,4-cyclodiphosphate + Reduced flavodoxin (R10859, EC 1.17.7.3). Catalysed by (E)-4-hydroxy-3-methylbut-2-enyl-diphosphate synthase: ispG.
(7) 1-Hydroxy-2-methyl-2-butenyl 4-diphosphate <=> Isopentenyl diphosphate. 1-Hydroxy-2-methyl-2-butenyl 4-diphosphate + 2 Reduced ferredoxin + 2 H+ <=> Isopentenyl diphosphate + 2 Oxidized ferredoxin + H2O (R05884, EC 1.17.7.4). Catalysed by 4-hydroxy-3-methylbut-2-en-1-yl diphosphate reductase: CWB41_01860, CWB41_09635.
(8) Isopentenyl diphosphate <=> Dimethylallyl diphosphate. Reaction R01123. No gene is listed for this step.

Pimeloyl-ACP biosynthesis, BioC-BioH pathway, malonyl-ACP => pimeloyl-ACP (module M00572, partly present)
(1) Malonyl-[acyl-carrier protein] <=> Malonyl-[acp] methyl ester. Reaction R09543. No gene is listed for this step.
(2) Malonyl-[acp] methyl ester <=> 3-Ketoglutaryl-[acp] methyl ester. Malonyl-[acp] methyl ester + Malonyl-[acyl-carrier protein] <=> 3-Ketoglutaryl-[acp] methyl ester + CO2 + Acyl-carrier protein (R10115, EC 2.3.1.179, 2.3.1.41). Catalysed by 3-oxoacyl-[acyl-carrier-protein] synthase I: CWB41_03250; 3-oxoacyl-[acyl-carrier-protein] synthase II: fabF.
(3) 3-Ketoglutaryl-[acp] methyl ester <=> 3-Hydroxyglutaryl-[acp] methyl ester. 3-Ketoglutaryl-[acp] methyl ester + NADPH + H+ <=> 3-Hydroxyglutaryl-[acp] methyl ester + NADP+ (R10116, EC 1.1.1.100). Catalysed by 3-oxoacyl-[acyl-carrier protein] reductase: CWB41_06805, CWB41_08315, fabG, CWB41_13275, CWB41_13335.
(4) 3-Hydroxyglutaryl-[acp] methyl ester <=> Enoylglutaryl-[acp] methyl ester. 3-Hydroxyglutaryl-[acp] methyl ester <=> Enoylglutaryl-[acp] methyl ester + H2O (R10117, EC 4.2.1.59). Catalysed by 3-hydroxyacyl-[acyl-carrier-protein] dehydratase: fabZ.
(5) Enoylglutaryl-[acp] methyl ester <=> Glutaryl-[acp] methyl ester. Enoylglutaryl-[acp] methyl ester + NADPH + H+ <=> Glutaryl-[acp] methyl ester + NADP+ (R10118, EC 1.3.1.10). Catalysed by enoyl-[acyl-carrier protein] reductase I: CWB41_03255, CWB41_08650, CWB41_15380.
(6) Glutaryl-[acp] methyl ester <=> 3-Ketopimeloyl-[acp] methyl ester. Glutaryl-[acp] methyl ester + Malonyl-[acyl-carrier protein] <=> 3-Ketopimeloyl-[acp] methyl ester + CO2 + Acyl-carrier protein (R10119, EC 2.3.1.179, 2.3.1.41). Catalysed by 3-oxoacyl-[acyl-carrier-protein] synthase I: CWB41_03250; 3-oxoacyl-[acyl-carrier-protein] synthase II: fabF.
(7) 3-Ketopimeloyl-[acp] methyl ester <=> 3-Hydroxypimeloyl-[acp] methyl ester. 3-Ketopimeloyl-[acp] methyl ester + NADPH + H+ <=> 3-Hydroxypimeloyl-[acp] methyl ester + NADP+ (R10120, EC 1.1.1.100). Catalysed by 3-oxoacyl-[acyl-carrier protein] reductase: CWB41_06805, CWB41_08315, fabG, CWB41_13275, CWB41_13335.
(8) 3-Hydroxypimeloyl-[acp] methyl ester <=> Enoylpimeloyl-[acp] methyl ester. 3-Hydroxypimeloyl-[acp] methyl ester <=> Enoylpimeloyl-[acp] methyl ester + H2O (R10121, EC 4.2.1.59). Catalysed by 3-hydroxyacyl-[acyl-carrier-protein] dehydratase: fabZ.
(9) Enoylpimeloyl-[acp] methyl ester <=> Pimeloyl-[acyl-carrier protein] methyl ester. Enoylpimeloyl-[acp] methyl ester + NADPH + H+ <=> Pimeloyl-[acyl-carrier protein] methyl ester + NADP+ (R10122, EC 1.3.1.10). Catalysed by enoyl-[acyl-carrier protein] reductase I: CWB41_03255, CWB41_08650, CWB41_15380.
(10) Pimeloyl-[acyl-carrier protein] methyl ester <=> Pimeloyl-[acyl-carrier protein]. Reaction R09725. No gene is listed for this step.

De novo pyrimidine biosynthesis, glutamine (+ PRPP) => UMP (module M00051, partly present)
(1) L-Glutamine <=> Carbamoyl phosphate. 2 ATP + L-Glutamine + HCO3- + H2O <=> 2 ADP + Orthophosphate + L-Glutamate + Carbamoyl phosphate (R00575, EC 6.3.5.5). Catalysed by carbamoyl-phosphate synthase large subunit: CWB41_05800; carbamoyl-phosphate synthase small subunit: CWB41_02815.
(2) Carbamoyl phosphate <=> N-Carbamoyl-L-aspartate. Carbamoyl phosphate + L-Aspartate <=> Orthophosphate + N-Carbamoyl-L-aspartate (R01397, EC 2.1.3.2). Catalysed by aspartate carbamoyltransferase catalytic subunit: pyrB (CWB41_12545).
(3) N-Carbamoyl-L-aspartate <=> (S)-Dihydroorotate. (S)-Dihydroorotate + H2O <=> N-Carbamoyl-L-aspartate (R01993, EC 3.5.2.3). Catalysed by dihydroorotase: CWB41_12550, CWB41_15415.
(4) (S)-Dihydroorotate <=> Orotate. (S)-Dihydroorotate + Quinone <=> Orotate + Hydroquinone (R01868, EC 1.3.5.2). Catalysed by dihydroorotate dehydrogenase: CWB41_03605.
(5) Orotate + 5-Phospho-alpha-D-ribose 1-diphosphate <=> Orotidine 5'-phosphate. Orotidine 5'-phosphate + Diphosphate <=> Orotate + 5-Phospho-alpha-D-ribose 1-diphosphate (R01870, EC 2.4.2.10). Catalysed by orotate phosphoribosyltransferase: CWB41_12480.
(6) Orotidine 5'-phosphate <=> UMP. Orotidine 5'-phosphate <=> UMP + CO2 (R00965, EC 4.1.1.23). Catalysed by orotidine-5'-phosphate decarboxylase: CWB41_04100.

Pyrimidine deoxyribonucleotide biosynthesis, UDP => dTTP (module M00938, partly present)
(1) UDP <=> dUDP. Reaction R02018 (CWB41_11920), as in step 7 of module M00053.
(2) dUDP <=> dUTP. Reaction R02331 (CWB41_13635), as in step 8 of module M00053.
(3) dUTP <=> dUMP. dUTP + H2O <=> dUMP + Diphosphate (R02100, EC 3.6.1.23). Catalysed by dUTP diphosphatase: CWB41_02060.
(4) dUMP <=> dTMP. dUMP + 5,10-Methylenetetrahydrofolate <=> Dihydrofolate + dTMP (R02101, EC 2.1.1.45). Catalysed by thymidylate synthase: thyA (CWB41_06600).
(5) dTMP <=> dTDP. ATP + dTMP <=> ADP + dTDP (R02094, EC 2.7.4.9). Catalysed by dTMP kinase: CWB41_14200.
(6) dTDP <=> dTTP. ATP + dTDP <=> ADP + dTTP (R02093, EC 2.7.4.6). Catalysed by nucleoside-diphosphate kinase: CWB41_13635.

Thiamine biosynthesis, prokaryotes, AIR (+ DXP/glycine) => TMP/TPP (module M00895, partly present)
(1) Sulfur-carrier protein <=> Adenylyl-[sulfur-carrier protein]. Reaction R07459. No gene is listed for this step.
(2) Adenylyl-[sulfur-carrier protein] <=> Thiocarboxy-[sulfur-carrier protein]. Reaction R07461. No gene is listed for this step.
(3) New starting compound: Glycine <=> Iminoglycine. Glycine + Oxygen <=> Iminoglycine + Hydrogen peroxide (R07463, EC 1.4.3.19). Catalysed by glycine oxidase: CWB41_09120.
(4) 1-Deoxy-D-xylulose 5-phosphate + Iminoglycine + Thiocarboxy-[sulfur-carrier protein] <=> 2-[(2R,5Z)-2-Carboxy-4-methylthiazol-5(2H)-ylidene]ethyl phosphate. 1-Deoxy-D-xylulose 5-phosphate + Iminoglycine + Thiocarboxy-[sulfur-carrier protein] <=> 2-[(2R,5Z)-2-Carboxy-4-methylthiazol-5(2H)-ylidene]ethyl phosphate + Sulfur-carrier protein + 2 H2O (R10247, EC 2.8.1.10). Catalysed by thiazole synthase: CWB41_09130.
(5) 2-[(2R,5Z)-2-Carboxy-4-methylthiazol-5(2H)-ylidene]ethyl phosphate <=> 2-(2-Carboxy-4-methylthiazol-5-yl)ethyl phosphate. Reaction R09977. No gene is listed for this step.
(6) New starting compound: Aminoimidazole ribotide <=> 4-Amino-2-methyl-5-(phosphooxymethyl)pyrimidine. Aminoimidazole ribotide + S-Adenosyl-L-methionine <=> 4-Amino-2-methyl-5-(phosphooxymethyl)pyrimidine + 5'-Deoxyadenosine + L-Methionine + Formate + CO (R03472, EC 4.1.99.17). Catalysed by phosphomethylpyrimidine synthase: CWB41_05230.
(7) 4-Amino-2-methyl-5-(phosphooxymethyl)pyrimidine <=> 4-Amino-5-hydroxymethyl-2-methylpyrimidine diphosphate. ATP + 4-Amino-2-methyl-5-(phosphooxymethyl)pyrimidine <=> ADP + 4-Amino-5-hydroxymethyl-2-methylpyrimidine diphosphate (R04509, EC 2.7.4.7). Catalysed by hydroxymethylpyrimidine/phosphomethylpyrimidine kinase: thiD (CWB41_05915).
(8) 4-Amino-5-hydroxymethyl-2-methylpyrimidine diphosphate + 2-(2-Carboxy-4-methylthiazol-5-yl)ethyl phosphate <=> Thiamin monophosphate. 4-Amino-5-hydroxymethyl-2-methylpyrimidine diphosphate + 2-(2-Carboxy-4-methylthiazol-5-yl)ethyl phosphate <=> Thiamin monophosphate + Diphosphate + CO2 (R10712, EC 2.5.1.3). Catalysed by thiamine-phosphate pyrophosphorylase: CWB41_09075, CWB41_09135.
(9) Thiamin monophosphate <=> Thiamin diphosphate. ATP + Thiamin monophosphate <=> ADP + Thiamin diphosphate (R00617, EC 2.7.4.16). Catalysed by thiamine-monophosphate kinase: thiL (CWB41_10350).

Ubiquinone biosynthesis, prokaryotes, chorismate (+ polyprenyl-PP) => ubiquinol (module M00117, partly present)
(1) Chorismate <=> 4-Hydroxybenzoate. Reaction R01302. No gene is listed for this step.
(2) 4-Hydroxybenzoate + all-trans-Polyprenyl diphosphate <=> 4-Hydroxy-3-polyprenylbenzoate. all-trans-Polyprenyl diphosphate + 4-Hydroxybenzoate <=> 4-Hydroxy-3-polyprenylbenzoate + Diphosphate (R05000, EC 2.5.1.39). Catalysed by 4-hydroxybenzoate polyprenyltransferase: CWB41_15110.
(3) 4-Hydroxy-3-polyprenylbenzoate <=> 2-Polyprenylphenol. Reaction R04985. No gene is listed for this step.
(4) 2-Polyprenylphenol <=> 2-Polyprenyl-6-hydroxyphenol. Reaction R08768. No gene is listed for this step.
(5) 2-Polyprenyl-6-hydroxyphenol <=> 2-Polyprenyl-6-methoxyphenol. 2-Polyprenyl-6-hydroxyphenol + S-Adenosyl-L-methionine <=> 2-Polyprenyl-6-methoxyphenol + S-Adenosyl-L-homocysteine (R08769, EC 2.1.1.222). Catalysed by 2-polyprenyl-6-hydroxyphenyl methylase / 3-demethylubiquinone-9 3-methyltransferase: CWB41_03635.
(6) 2-Polyprenyl-6-methoxyphenol <=> 2-Methoxy-6-all-trans-polyprenyl-1,4-benzoquinol. 2-Polyprenyl-6-methoxyphenol + Oxygen <=> 2-Methoxy-6-all-trans-polyprenyl-1,4-benzoquinol + H2O (R12658, EC 1.14.13.-). Catalysed by 2-octaprenyl-6-methoxyphenol hydroxylase: CWB41_11410.
(7) 2-Methoxy-6-all-trans-polyprenyl-1,4-benzoquinol <=> 5-Methoxy-2-methyl-3-(all-trans-polyprenyl)benzene-1,4-diol. S-Adenosyl-L-methionine + 2-Methoxy-6-all-trans-polyprenyl-1,4-benzoquinol <=> S-Adenosyl-L-homocysteine + 5-Methoxy-2-methyl-3-(all-trans-polyprenyl)benzene-1,4-diol (R09737, EC 2.1.1.201). Catalysed by demethylmenaquinone methyltransferase / 2-methoxy-6-polyprenyl-1,4-benzoquinol methylase: CWB41_02075.
(8) 5-Methoxy-2-methyl-3-(all-trans-polyprenyl)benzene-1,4-diol <=> 3-Demethylubiquinol. Reaction R12067. No gene is listed for this step.
(9) 3-Demethylubiquinol <=> Ubiquinol. S-Adenosyl-L-methionine + 3-Demethylubiquinol <=> S-Adenosyl-L-homocysteine + Ubiquinol (R12657, EC 2.1.1.64). Catalysed by 2-polyprenyl-6-hydroxyphenyl methylase / 3-demethylubiquinone-9 3-methyltransferase: CWB41_03635.

Pyridoxal phosphate biosynthesis, erythrose-4P => pyridoxal-P (module M00124, partly present)
(1) D-Erythrose 4-phosphate <=> 4-Phospho-D-erythronate. Reaction R01825. No gene is listed for this step.
(2) 4-Phospho-D-erythronate <=> 2-Oxo-3-hydroxy-4-phosphobutanoate. Reaction R04210. No gene is listed for this step.
(3) 2-Oxo-3-hydroxy-4-phosphobutanoate <=> O-Phospho-4-hydroxy-L-threonine. O-Phospho-4-hydroxy-L-threonine + 2-Oxoglutarate <=> 2-Oxo-3-hydroxy-4-phosphobutanoate + L-Glutamate (R05085, EC 2.6.1.52). Catalysed by phosphoserine aminotransferase: CWB41_00230.
(4) O-Phospho-4-hydroxy-L-threonine <=> 2-Amino-3-oxo-4-phosphonooxybutyrate. O-Phospho-4-hydroxy-L-threonine + NAD+ <=> 2-Amino-3-oxo-4-phosphonooxybutyrate + NADH + H+ (R05681, EC 1.1.1.262). Catalysed by 4-hydroxythreonine-4-phosphate dehydrogenase: CWB41_12855.
(5) 2-Amino-3-oxo-4-phosphonooxybutyrate <=> 3-Amino-2-oxopropyl phosphate. 2-Amino-3-oxo-4-phosphonooxybutyrate <=> 3-Amino-2-oxopropyl phosphate + CO2 (R07406, EC 1.1.1.262). Catalysed by 4-hydroxythreonine-4-phosphate dehydrogenase: CWB41_12855.
